1218173.9 (emmamglass/ProbioticsAndWomensHealth): genome-scale metabolic model of Alkalihalobacillus alcalophilus ATCC 27647 = CGMCC 1.3604
File 1218173.9.sbml in the GitHub repository emmamglass/ProbioticsAndWomensHealth.

The model has 1380 reactions, 1440 metabolites and 1287 genes. Metabolites by compartment: cytosol 1393, extracellular 47.
The model file names no subsystems; reactions are grouped by the subsystem or pathway that their identifiers have in BiGG, VMH, KEGG or MetaCyc, so a group may be only a fragment of its pathway.

Subsystems (reactions, genes):
- Reactions with no subsystem: 102, 170
- Purine metabolism: 89, 126
- Pyrimidine metabolism: 73, 70
- Exchange and demand reactions: 48, 0
- Transport: 41, 0
- Fatty acid biosynthesis: 39, 31
- Arginine and proline metabolism: 38, 63
- Glycine, serine and threonine metabolism: 34, 49
- Cysteine and methionine metabolism: 34, 52
- Porphyrin and chlorophyll metabolism: 31, 47
- Glycolysis / Gluconeogenesis: 28, 56
- Glycerophospholipid metabolism: 25, 32
- Pentose phosphate pathway: 23, 43
- Pentose and glucuronate interconversions: 23, 25
- Phenylalanine metabolism: 21, 34
- Fatty acid elongation: 21, 7
- Alanine, aspartate and glutamate metabolism: 20, 36
- Tryptophan metabolism: 20, 20
- Metabolism of xenobiotics by cytochrome P450: 20, 5
- Valine, leucine and isoleucine degradation: 20, 18
- Ubiquinone and other terpenoid-quinone biosynthesis: 19, 26
- Phenylalanine, tyrosine and tryptophan biosynthesis: 19, 27
- Galactose metabolism: 19, 22
- Amino sugar and nucleotide sugar metabolism: 19, 24
- Fructose and mannose metabolism: 18, 26
- Nicotinate and nicotinamide metabolism: 17, 29
- Folate biosynthesis: 17, 18
- Valine, leucine and isoleucine biosynthesis: 17, 9
- Histidine metabolism: 16, 21
- One carbon pool by folate: 15, 17
- Benzoate degradation: 15, 21
- Pantothenate and CoA biosynthesis: 14, 17
- Starch and sucrose metabolism: 13, 23
- Tyrosine metabolism: 13, 13
- Thiamine metabolism: 13, 18
- Lysine biosynthesis: 12, 30
- Glyoxylate and dicarboxylate metabolism: 12, 29
- Citrate cycle (TCA cycle): 12, 21
- Terpenoid backbone biosynthesis: 12, 14
- Glycerolipid metabolism: 12, 18
- Riboflavin metabolism: 12, 18
- Chlorocyclohexane and chlorobenzene degradation: 12, 5
- Pyruvate metabolism: 11, 26
- Propanoate metabolism: 10, 11
- Selenocompound metabolism: 9, 32
- Methane metabolism: 9, 14
- Fatty Acid Degradation: 9, 23
- Drug metabolism - other enzymes: 9, 13
- Peptidoglycan biosynthesis: 8, 14
- Vitamin B6 metabolism: 8, 10
- Aminobenzoate degradation: 8, 18
- Nitrogen metabolism: 8, 17
- Glutathione metabolism: 8, 11
- Sulfur metabolism: 7, 13
- Drug metabolism - cytochrome P450: 7, 6
- Chloroalkane and chloroalkene degradation: 7, 12
- Xylene degradation: 7, 3
- Fluorobenzoate degradation: 7, 2
- Limonene and pinene degradation: 7, 9
- Lipopolysaccharide biosynthesis: 7, 6
- Inositol phosphate metabolism: 6, 17
- Glucosinolate biosynthesis: 6, 1
- Lysine degradation: 5, 7
- Taurine and hypotaurine metabolism: 5, 8
- Butanoate metabolism: 5, 6
- Cyanoamino acid metabolism: 5, 7
- beta-Alanine metabolism: 5, 6
- Biotin metabolism: 5, 5
- D-Glutamine and D-glutamate metabolism: 4, 5
- Ascorbate and aldarate metabolism: 4, 5
- Streptomycin biosynthesis: 4, 18
- Styrene degradation: 4, 8
- Phenylpropanoid biosynthesis: 4, 6
- Monoterpenoid biosynthesis: 4, 1
- Synthesis and degradation of ketone bodies: 3, 4
- D-Alanine metabolism: 3, 6
- Sphingolipid metabolism: 3, 6
- Retinol metabolism: 3, 5
- Ether lipid metabolism: 3, 4
- Geraniol degradation: 3, 2
- fatty acid beta-oxidation II (peroxisome): 3, 6
- Biosynthesis of 12-, 14- and 16-membered macrolides: 3, 1
- alpha-Linolenic acid metabolism: 3, 1
- Butirosin and neomycin biosynthesis: 2, 4
- Lipoic acid metabolism: 2, 3
- Naphthalene degradation: 2, 7
- D-Arginine and D-ornithine metabolism: 2, 1
- Penicillin and cephalosporin biosynthesis: 2, 3
- Carbon fixation in photosynthetic organisms: 2, 3
- molybdenum cofactor biosynthesis: 2, 8
- Caprolactam degradation: 2, 4
- Steroid degradation: 2, 2
- Aminoacyl-tRNA biosynthesis: 2, 4
- Arachidonic acid metabolism: 2, 3
- Toluene degradation: 2, 1
- capsaicin biosynthesis: 2, 0
- Steroid hormone biosynthesis: 1, 1
- Carbon fixation pathways in prokaryotes: 1, 1
- Flavone and flavonol biosynthesis: 1, 1
- pyruvate fermentation to acetate and lactate I: 1, 9
- glycerol degradation V: 1, 9
- N-Glycan biosynthesis: 1, 2
- Biosynthesis of unsaturated fatty acids: 1, 16
- trehalose degradation I (low osmolarity): 1, 1
- cyanate degradation: 1, 3
- enterobacterial common antigen biosynthesis: 1, 1
- beta-alanine biosynthesis II: 1, 1
- base-degraded thiamine salvage: 1, 1
- unsaturated, even numbered fatty acid beta-oxidation: 1, 1
- superpathway of cytosolic glycolysis (plants), pyruvate dehydrogenase and TCA cycle: 1, 5
- lactose degradation II: 1, 3
- citrate lyase activation: 1, 1
- superpathway of seleno-compound metabolism: 1, 4
- acetyl-CoA fermentation to butanoate II: 1, 4
- Phosphonate and phosphinate metabolism: 1, 1
- Biosynthesis of ansamycins: 1, 2
- S-methyl-5'-thioadenosine degradation III: 1, 2
- Atrazine degradation: 1, 1
- Biosynthesis of vancomycin group antibiotics: 1, 1
- Polyketide sugar unit biosynthesis: 1, 1
- Biosynthesis of type II polyketide products: 1, 1
- superpathway of (Kdo)2-lipid A biosynthesis: 1, 1
- Ethylbenzene degradation: 1, 1
- C5-Branched dibasic acid metabolism: 1, 2
- Steroid biosynthesis: 1, 1
- nitrogen fixation I (ferredoxin): 1, 0
- rubber biosynthesis: 1, 0
- iron reduction and absorption: 1, 0
- oleoresin monoterpene volatiles biosynthesis: 1, 0
- nitrate reduction I (denitrification): 1, 0
- L-lysine biosynthesis I: 1, 0
- poly(ribitol phosphate) wall teichoic acid biosynthesis I (B. subtilis): 1, 0
- L-methionine biosynthesis IV (archaea): 1, 0

Biomass reaction Biomass Reaction: 0.4 Protein biosynthesis + 0.15 RNA transcription + 0.05 DNA replication + 0.05 Lipid + 0.2 Cell Wall polymer + 0.2 Cofactor Pool + 20 H2O + 20 ATP => Biomass + 20 ADP + 20 Phosphate